Cyanoamino acid metabolism in Staphylococcus aureus subsp. aureus str. Newman
Subsystem of 426430.24 (emmamglass/PATHGENN), a genome-scale metabolic model of Staphylococcus aureus subsp. aureus str. Newman. It holds 3 reactions and 2 genes.
The model file names no subsystems; reactions are grouped by the subsystem or pathway that their identifiers have in BiGG, VMH, KEGG or MetaCyc, so a group may be only a fragment of its pathway.
Gene identifiers with a prefix, such as sae:NWMN_0147, appear to be sequence matches in KEGG and can belong to other species.

1. (5-Glutamyl)-peptide:amino-acid 5-glutamyltransferase (rxn02791_c), EC 2.3.2.2
   L-3-Cyanoalanine + L-Glutamate <=> gamma-Glutamyl-beta-cyanoalanine + H2O  (cytosol)
   Genes: sae:NWMN_0147

2. (R)-Prunasin beta-D-glucohydrolase (rxn15343_c), EC 3.2.1.118
   H2O + (R)-Prunasin <=> Mandelonitrile + ALPHA-D-GLUCOSE  (cytosol)
   Genes: mfol:DXT68_14260

3. amygdalin beta-glucosidase (rxn15387_c), EC 3.2.1.117
   (R)-Prunasin + ALPHA-D-GLUCOSE <=> (R)-Amygdalin + H2O  (cytosol)
   Genes: mfol:DXT68_14260